One subsystem of A. niger genome-scale model (opencobra/cobratoolbox), a genome-scale metabolic model of an organism or community that the file does not name: 17 reactions.

1. Isocitrate dehydrogenase (NADP+), EC 1.1.1.42
   Isocitrate + NADP(+) -> 2-Oxoglutarate + CO2 + NADPH  (cytoplasm)

2. Fumarate hydratase, EC 4.2.1.2
   (S)-Malate <-> Fumarate + H2O  (cytoplasm)

3. Succinate dehydrogenase, EC 1.3.99.1
   FADH2 [mitochondria] + Fumarate [cytoplasm] -> FAD [mitochondria] + Succinate [cytoplasm]

4. Malate dehydrogenase, EC 1.1.1.37
   (S)-Malate + NAD(+) <-> NADH + Oxaloacetate  (cytoplasm)

5. Citrate synthase (citA), EC 2.3.3.1
   Acetyl-CoA + H2O + Oxaloacetate <-> Citrate + CoA  (mitochondria)

6. Aconitate hydratase, EC 4.2.1.3
   Citrate <-> cis-Aconitate + H2O  (mitochondria)

7. Aconitate hydratase, EC 4.2.1.3
   cis-Aconitate + H2O <-> Isocitrate  (mitochondria)

8. Isocitrate dehydrogenase (icdA) (NADP+), EC 1.1.1.42
   Isocitrate + NADP(+) -> 2-Oxoglutarate + CO2 + NADPH  (mitochondria)

9. alpha-ketoglutarate dehydrogenase, EC 1.2.4.2
   2-Oxoglutarate + (thiamine diphosphate)-alpha-ketoglutarate dehydrogenase -> Alpha-ketoglutarate bound to alpha-ketoglutarate dehydrogenase + CO2  (mitochondria)

10. Dihydrolipoamide S-succinyl transferase, EC 2.3.1.61
   Alpha-ketoglutarate bound to alpha-ketoglutarate dehydrogenase + (LipS2)-dihydrolipoyl transsuccinylase -> Alpha-ketoglutarate bound to dihydrolipoyl transsuccinylase + (thiamine diphosphate)-alpha-ketoglutarate dehydrogenase  (mitochondria)

11. Dihydrolipoamide dehydrogenase, EC 1.8.1.4
   Alpha-ketoglutarate bound to dihydrolipoyl transsuccinylase + CoA + NAD(+) <-> (LipS2)-dihydrolipoyl transsuccinylase + NADH + Succinyl-CoA  (mitochondria)

12. Succinate CoA ligase (GDP forming), EC 6.2.1.4
   GDP + Orthophosphate + Succinyl-CoA <-> CoA + GTP + Succinate  (mitochondria)

13. Succinate dehydrogenase (ubiquinone), EC 1.3.5.1
   Ubiquinone + Succinate <-> Fumarate + Ubiquinol  (mitochondria)

14. Succinate dehydrogenase, EC 1.3.99.1
   FADH2 + Fumarate -> FAD + Succinate  (mitochondria)

15. Fumarate hydratase, EC 4.2.1.2
   Fumarate + H2O <-> (S)-Malate  (mitochondria)

16. Malate dehydrogenase, EC 1.1.1.37
   (S)-Malate + NAD(+) <-> NADH + Oxaloacetate  (mitochondria)

17. Isocitrate dehydrogenase (NAD+), EC 1.1.1.41
   Isocitrate + NAD(+) -> 2-Oxoglutarate + CO2 + NADH  (mitochondria)

Subsystem: Tricarboxylic Acid Cycle